A KEGG organism pathway
Organism: Aeromonas hydrophila AH10 (Prokaryotes > Bacteria > other Gammaproteobacteria > Aeromonas)
Genes are placed on KEGG's reference pathway by orthology. The organism may not use every step.

## Reaction sequence 1
1. D-Fructose 6-phosphate => D-Glucosamine 6-phosphate. L-Glutamine + D-Fructose 6-phosphate <=> L-Glutamate + D-Glucosamine 6-phosphate (R00768, EC 2.6.1.16). Catalysed by glutamine---fructose-6-phosphate transaminase (isomerizing): VU14_00055.
2. D-Glucosamine 6-phosphate => alpha-D-Glucosamine 1-phosphate. alpha-D-Glucosamine 1-phosphate <=> D-Glucosamine 6-phosphate (R02060, EC 5.4.2.10). Catalysed by phosphoglucosamine mutase: glmM (VU14_05120).
3. alpha-D-Glucosamine 1-phosphate => N-Acetyl-alpha-D-glucosamine 1-phosphate. Acetyl-CoA + alpha-D-Glucosamine 1-phosphate <=> CoA + N-Acetyl-alpha-D-glucosamine 1-phosphate (R05332, EC 2.3.1.157). Catalysed by bifunctional UDP-N-acetylglucosamine pyrophosphorylase / glucosamine-1-phosphate N-acetyltransferase: glmU (VU14_00085).
4. N-Acetyl-alpha-D-glucosamine 1-phosphate => UDP-N-acetyl-alpha-D-glucosamine. UTP + N-Acetyl-alpha-D-glucosamine 1-phosphate <=> Diphosphate + UDP-N-acetyl-alpha-D-glucosamine (R00416, EC 2.7.7.23). Catalysed by bifunctional UDP-N-acetylglucosamine pyrophosphorylase / glucosamine-1-phosphate N-acetyltransferase: glmU.
5. UDP-N-acetyl-alpha-D-glucosamine => UDP-N-acetyl-3-(1-carboxyvinyl)-D-glucosamine. Phosphoenolpyruvate + UDP-N-acetyl-alpha-D-glucosamine <=> UDP-N-acetyl-3-(1-carboxyvinyl)-D-glucosamine + Orthophosphate (R00660, EC 2.5.1.7). Catalysed by UDP-N-acetylglucosamine 1-carboxyvinyltransferase: VU14_02025.
6. UDP-N-acetyl-3-(1-carboxyvinyl)-D-glucosamine => UDP-N-acetylmuramate. UDP-N-acetylmuramate + NAD+ <=> UDP-N-acetyl-3-(1-carboxyvinyl)-D-glucosamine + NADH + H+ (R03191, EC 1.3.1.98). Catalysed by UDP-N-acetylmuramate dehydrogenase: VU14_01455. Alternatively: UDP-N-acetylmuramate + NADP+ <=> UDP-N-acetyl-3-(1-carboxyvinyl)-D-glucosamine + NADPH + H+ (R03192, EC 1.3.1.98). Catalysed by UDP-N-acetylmuramate dehydrogenase: VU14_01455.

## Reaction sequence 2
1. Sedoheptulose 7-phosphate <=> D-glycero-beta-D-manno-Heptose 7-phosphate (R05645, EC 5.3.1.28). Catalysed by D-sedoheptulose 7-phosphate isomerase: gmhA (VU14_14690).
2. D-glycero-beta-D-manno-Heptose 7-phosphate => D-glycero-beta-D-manno-Heptose 1,7-bisphosphate. ATP + D-glycero-beta-D-manno-Heptose 7-phosphate <=> ADP + D-glycero-beta-D-manno-Heptose 1,7-bisphosphate (R05646, EC 2.7.1.167). Catalysed by D-beta-D-heptose 7-phosphate kinase / D-beta-D-heptose 1-phosphate adenosyltransferase: VU14_02865.
3. D-glycero-beta-D-manno-Heptose 1,7-bisphosphate => D-glycero-beta-D-manno-Heptose 1-phosphate. D-glycero-beta-D-manno-Heptose 1,7-bisphosphate + H2O <=> D-glycero-beta-D-manno-Heptose 1-phosphate + Orthophosphate (R05647, EC 3.1.3.82). Catalysed by D-glycero-D-manno-heptose 1,7-bisphosphate phosphatase: VU14_01575.
4. D-glycero-beta-D-manno-Heptose 1-phosphate => ADP-D-glycero-beta-D-manno-heptose. ATP + D-glycero-beta-D-manno-Heptose 1-phosphate <=> Diphosphate + ADP-D-glycero-beta-D-manno-heptose (R05644, EC 2.7.7.70). Catalysed by D-beta-D-heptose 7-phosphate kinase / D-beta-D-heptose 1-phosphate adenosyltransferase: VU14_02865.
5. ADP-D-glycero-beta-D-manno-heptose <=> ADP-L-glycero-beta-D-manno-heptose (R05176, EC 5.1.3.20). Catalysed by ADP-L-glycero-D-manno-heptose 6-epimerase: VU14_00650.

## Reaction sequence 3
1. D-Ribulose 5-phosphate => D-Arabinose 5-phosphate. D-Arabinose 5-phosphate <=> D-Ribulose 5-phosphate (R01530, EC 5.3.1.13). Catalysed by arabinose-5-phosphate isomerase: VU14_02060.
2. D-Arabinose 5-phosphate => 3-Deoxy-D-manno-octulosonate 8-phosphate. 3-Deoxy-D-manno-octulosonate 8-phosphate + Orthophosphate <=> Phosphoenolpyruvate + D-Arabinose 5-phosphate + H2O (R03254, EC 2.5.1.55). Catalysed by 2-dehydro-3-deoxyphosphooctonate aldolase (KDO 8-P synthase): VU14_05930.
3. 3-Deoxy-D-manno-octulosonate 8-phosphate => 3-Deoxy-D-manno-octulosonate. 3-Deoxy-D-manno-octulosonate 8-phosphate + H2O <=> 3-Deoxy-D-manno-octulosonate + Orthophosphate (R03350, EC 3.1.3.45). Catalysed by 3-deoxy-D-manno-octulosonate 8-phosphate phosphatase (KDO 8-P phosphatase): VU14_02065.
4. 3-Deoxy-D-manno-octulosonate => CMP-3-deoxy-D-manno-octulosonate. CTP + 3-Deoxy-D-manno-octulosonate <=> Diphosphate + CMP-3-deoxy-D-manno-octulosonate (R03351, EC 2.7.7.38). Catalysed by 3-deoxy-manno-octulosonate cytidylyltransferase (CMP-KDO synthetase): VU14_07855.

## Reaction sequence 4
1. UDP-glucose => UDP-glucuronate. UDP-glucose + H2O + 2 NAD+ <=> UDP-glucuronate + 2 NADH + 2 H+ (R00286, EC 1.1.1.22). Catalysed by UDPglucose 6-dehydrogenase: VU14_17545.
2. UDP-glucuronate => UDP-L-Ara4O. UDP-glucuronate + NAD+ <=> UDP-L-Ara4O + CO2 + NADH + H+ (R07658, EC 1.1.1.305). Catalysed by UDP-4-amino-4-deoxy-L-arabinose formyltransferase / UDP-glucuronic acid dehydrogenase (UDP-4-keto-hexauronic acid decarboxylating): VU14_17560.
3. UDP-L-Ara4O => UDP-L-Ara4N. UDP-L-Ara4O + L-Glutamate <=> UDP-L-Ara4N + 2-Oxoglutarate (R07659, EC 2.6.1.87). Catalysed by UDP-4-amino-4-deoxy-L-arabinose-oxoglutarate aminotransferase: VU14_17550.
4. UDP-L-Ara4N => UDP-L-Ara4FN. 10-Formyltetrahydrofolate + UDP-L-Ara4N <=> Tetrahydrofolate + UDP-L-Ara4FN (R07660, EC 2.1.2.13). Catalysed by UDP-4-amino-4-deoxy-L-arabinose formyltransferase / UDP-glucuronic acid dehydrogenase (UDP-4-keto-hexauronic acid decarboxylating): VU14_17560.
5. UDP-L-Ara4FN => Undecaprenyl phosphate alpha-L-Ara4FN. UDP-L-Ara4FN + di-trans,poly-cis-Undecaprenyl phosphate <=> Undecaprenyl phosphate alpha-L-Ara4FN + UDP (R07661, EC 2.4.2.53). Catalysed by undecaprenyl-phosphate 4-deoxy-4-formamido-L-arabinose transferase: VU14_17555.
6. Undecaprenyl phosphate alpha-L-Ara4FN => Undecaprenyl phosphate alpha-L-Ara4N. Undecaprenyl phosphate alpha-L-Ara4FN + H2O <=> Undecaprenyl phosphate alpha-L-Ara4N + Formate (R07662, EC 3.5.1.-). Catalysed by undecaprenyl phosphate-alpha-L-ara4FN deformylase: VU14_17565.

## Reaction sequence 5
1. D-Glucose 1-phosphate => dTDP-glucose. dTTP + D-Glucose 1-phosphate <=> Diphosphate + dTDP-glucose (R02328, EC 2.7.7.24). Catalysed by glucose-1-phosphate thymidylyltransferase: VU14_07290.
2. dTDP-glucose => dTDP-4-oxo-6-deoxy-D-glucose. dTDP-glucose <=> dTDP-4-oxo-6-deoxy-D-glucose + H2O (R06513, EC 4.2.1.46). Catalysed by dTDP-glucose 4,6-dehydratase: VU14_07280.
3. dTDP-4-oxo-6-deoxy-D-glucose <=> dTDP-4-dehydro-beta-L-rhamnose (R06514, EC 5.1.3.13). Catalysed by dTDP-4-dehydrorhamnose 3,5-epimerase: VU14_07295.
4. dTDP-4-dehydro-beta-L-rhamnose => dTDP-L-rhamnose. dTDP-L-rhamnose + NADP+ <=> dTDP-4-dehydro-beta-L-rhamnose + NADPH + H+ (R02777, EC 1.1.1.133). Catalysed by dTDP-4-dehydrorhamnose reductase: VU14_07285.

## Reaction sequence 6
1. 1,6-Anhydro-N-acetyl-beta-muramate => N-Acetylmuramic acid 6-phosphate. ATP + 1,6-Anhydro-N-acetyl-beta-muramate + H2O <=> ADP + N-Acetylmuramic acid 6-phosphate (R12755, EC 2.7.1.170). Catalysed by anhydro-N-acetylmuramic acid kinase: VU14_06070.
2. N-Acetylmuramic acid 6-phosphate => N-Acetylmuramate. N-Acetylmuramic acid 6-phosphate + H2O <=> N-Acetylmuramate + Orthophosphate (R11785, EC 3.1.3.105). Catalysed by N-acetyl-D-muramate 6-phosphate phosphatase: VU14_11700.
3. N-Acetylmuramate => N-Acetylmuramic acid alpha-1-phosphate. N-Acetylmuramate + ATP <=> N-Acetylmuramic acid alpha-1-phosphate + ADP (R11024, EC 2.7.1.221). Catalysed by N-acetylmuramate 1-kinase: VU14_17785.
4. N-Acetylmuramic acid alpha-1-phosphate => UDP-N-acetylmuramate. N-Acetylmuramic acid alpha-1-phosphate + UTP <=> UDP-N-acetylmuramate + Diphosphate (R11025, EC 2.7.7.99). Catalysed by N-acetyl-alpha-D-muramate 1-phosphate uridylyltransferase: VU14_17780.

## Reaction sequence 7
1. D-Glucose 1-phosphate => dTDP-glucose. Reaction R02328 (VU14_07290), as in step 1 of reaction sequence 5.
2. dTDP-glucose => dTDP-4-oxo-6-deoxy-D-glucose. Reaction R06513 (VU14_07280), as in step 2 of reaction sequence 5.
3. dTDP-4-oxo-6-deoxy-D-glucose => dTDP-4-amino-4,6-dideoxy-D-glucose. dTDP-4-amino-4,6-dideoxy-D-glucose + 2-Oxoglutarate <=> dTDP-4-oxo-6-deoxy-D-glucose + L-Glutamate (R02773, EC 2.6.1.33). Catalysed by dTDP-4-amino-4,6-dideoxy-D-glucose transaminase: VU14_07300.
4. dTDP-4-amino-4,6-dideoxy-D-glucose => dTDP-4-acetamido-4,6-dideoxy-D-glucose. Acetyl-CoA + dTDP-4-amino-4,6-dideoxy-D-glucose <=> CoA + dTDP-4-acetamido-4,6-dideoxy-D-glucose (R10174, EC 2.3.1.209). Catalysed by dTDP-4-amino-4,6-dideoxy-D-glucose acyltransferase: VU14_07305.

## Reaction sequence 8
1. alpha-D-Galactose => alpha-D-Galactose 1-phosphate. ATP + alpha-D-Galactose <=> ADP + alpha-D-Galactose 1-phosphate (R01092, EC 2.7.1.6). Catalysed by galactokinase: VU14_01145.
2. alpha-D-Galactose 1-phosphate => UDP-alpha-D-galactose. UDP-glucose + alpha-D-Galactose 1-phosphate <=> D-Glucose 1-phosphate + UDP-alpha-D-galactose (R00955, EC 2.7.7.12). Catalysed by UDPglucose--hexose-1-phosphate uridylyltransferase: VU14_01150.

## Reaction sequence 9 (genes listed for only part of it)
1. alpha-D-Glucose => alpha-D-Glucose 6-phosphate. ATP + alpha-D-Glucose <=> ADP + alpha-D-Glucose 6-phosphate (R01786, EC 2.7.1.2). Catalysed by glucokinase: glk (VU14_15760). Alternatively: Polyphosphate + alpha-D-Glucose <=> Polyphosphate + alpha-D-Glucose 6-phosphate (R02189, EC 2.7.1.63). Catalysed by polyphosphate glucokinase: VU14_17930.
2. alpha-D-Glucose 6-phosphate => D-Glucose 1-phosphate. D-Glucose 1-phosphate <=> alpha-D-Glucose 6-phosphate (R00959, EC 5.4.2.2). Catalysed by phosphoglucomutase: VU14_14875.
3. D-Glucose 1-phosphate => UDP-glucose. Reaction R00289. No gene is listed for this step.

## Reaction sequence 10 (genes listed for only part of it)
1. Sedoheptulose 7-phosphate <=> D-glycero-alpha-D-manno-Heptose 7-phosphate (R09769, EC 5.3.1.28). Catalysed by D-sedoheptulose 7-phosphate isomerase: gmhA.
2. D-glycero-alpha-D-manno-Heptose 7-phosphate => D-glycero-alpha-D-manno-Heptose 1,7-bisphosphate. Reaction R09770. No gene is listed for this step.
3. D-glycero-alpha-D-manno-Heptose 1,7-bisphosphate => D-glycero-alpha-D-manno-Heptose 1-phosphate. D-glycero-alpha-D-manno-Heptose 1,7-bisphosphate + H2O <=> D-glycero-alpha-D-manno-Heptose 1-phosphate + Orthophosphate (R09771, EC 3.1.3.83). Catalysed by D-glycero-D-manno-heptose 1,7-bisphosphate phosphatase: VU14_01575.
4. D-glycero-alpha-D-manno-Heptose 1-phosphate => GDP-D-glycero-alpha-D-manno-heptose. Reaction R09772. No gene is listed for this step.

## Further reactions
- UDP-N-acetyl-alpha-D-glucosamine => UDP-2-acetamido-2,6-dideoxy-beta-L-arabino-hexos-4-ulose. UDP-N-acetyl-alpha-D-glucosamine <=> UDP-2-acetamido-2,6-dideoxy-beta-L-arabino-hexos-4-ulose + H2O (R09697, EC 4.2.1.115). Catalysed by UDP-N-acetylglucosamine 4,6-dehydratase: VU14_14020.
- D-Fructose 6-phosphate <=> D-Mannose 6-phosphate. D-Mannose 6-phosphate <=> D-Fructose 6-phosphate (R00772, EC 5.3.1.8). Catalysed by mannose-6-phosphate isomerase: VU14_15340.
- UDP-glucuronate <=> UDP-D-galacturonate (R01385, EC 5.1.3.6). Catalysed by UDP-glucuronate 4-epimerase: VU14_17700.
- UDP-glucose <=> UDP-alpha-D-galactose (R00291, EC 5.1.3.2). Catalysed by UDP-glucose 4-epimerase: VU14_01155, VU14_17120.
- D-Glucose 1-phosphate => ADP-glucose. ATP + D-Glucose 1-phosphate <=> Diphosphate + ADP-glucose (R00948, EC 2.7.7.27). Catalysed by glucose-1-phosphate adenylyltransferase: glgC (VU14_02685), glgC (VU14_08035), glgC (VU14_09405).
- dTDP-6-deoxy-beta-L-talose <=> dTDP-L-rhamnose (R10279, EC 5.1.3.25). Catalysed by dTDP-L-rhamnose 4-epimerase: VU14_07330.
- alpha-D-Glucose 6-phosphate <=> D-Fructose 6-phosphate (R13199, EC 5.3.1.9). Catalysed by glucose-6-phosphate isomerase: pgi (VU14_21700).
- N-Acetyl-D-glucosamine => N-Acetyl-alpha-D-glucosamine 1-phosphate. N-Acetyl-D-glucosamine + ATP <=> N-Acetyl-alpha-D-glucosamine 1-phosphate + ADP (R08968, EC 2.7.1.162, 2.7.1.-). Catalysed by N-acetylmuramate 1-kinase: VU14_17785.
- D-Fructose => D-Fructose 6-phosphate. ATP + D-Fructose <=> ADP + D-Fructose 6-phosphate (R00760, EC 2.7.1.4). Catalysed by fructokinase: VU14_06775, VU14_18605.

The pathway described above: Biosynthesis of nucleotide sugars - Aeromonas hydrophila AH10
KEGG pathway ahi01250
Class: Pathway map

## Modules complete in this genome
- CMP-KDO biosynthesis, ribulose-5P => CMP-KDO (M00063)
- ADP-LDmanHep biosynthesis, sedoheptulose-7P => ADP-LDmanHep (M00064)
- Und-P-alpha-L-Ara4N biosynthesis, UDP-Glc => UDP-L-Ara4FN => Und-P-alpha-L-Ara4N (M00761)
- UDP-Gal biosynthesis, Gal => UDP-Gal (M00554)
- dTDP-L-Rha biosynthesis, Glc-1P => dTDP-L-Rha (M00793)
- UDP-GlcNAc biosynthesis, prokaryotes, Fru-6P => UDP-GlcNAc (M00909)
- UDP-MurNAc biosynthesis, Fru-6P => UDP-MurNAc (M00995)
- UDP-GlcA/GalA biosynthesis, UDP-Glc => UDP-GlcA => UDP-GalA (M00999)
- UDP-MurNAc biosynthesis, anhMurNAc => UDP-MurNAc (M00996)
- dTDP-Qui4NAc biosynthesis, Glc-1P => dTDP-Qui4NAc (M01026)
